Terpenoid backbone biosynthesis in Pseudomonas aeruginosa
Subsystem of Pseudomonas_aeruginosa_H47921_SEED_model (liaochen1988/Source_code_for_Pseudomonas_Metabolomics_Paper), a genome-scale metabolic model of Pseudomonas aeruginosa. It holds 13 reactions and 8 genes.
The model file names no subsystems; reactions are grouped by the subsystem or pathway that their identifiers have in BiGG, VMH, KEGG or MetaCyc, so a group may be only a fragment of its pathway.

1. dimethyallyl diphosphate:NADP+ oxidoreductase, EC 1.17.1.2
   NADPH + H+ + 1-Hydroxy-2-methyl-2-butenyl 4-diphosphate => H2O + NADP + DMAPP  (cytosol_0)
   Genes: fig|287.6621.peg.5354

2. Dimethylallyl-diphosphate:isopentenyl-diphosphate, EC 2.5.1.1
   Isopentenyldiphosphate + DMAPP => PPi + H+ + Geranyldiphosphate  (cytosol_0)
   Genes: unknown genes and fig|287.6621.peg.1030

3. Geranyl-diphosphate:isopentenyl-diphosphate geranyltrans-transferase, EC 2.5.1.10
   Isopentenyldiphosphate + Geranyldiphosphate => PPi + H+ + Farnesyldiphosphate  (cytosol_0)
   Genes: (fig|287.6621.peg.1030 and unknown genes or fig|287.6621.peg.1030

4. Undecaprenyl diphosphate synthase, EC 2.5.1.31
   8 Isopentenyldiphosphate + Farnesyldiphosphate <=> 8 PPi + 8 H+ + Bactoprenyl diphosphate  (cytosol_0)
   Genes: fig|287.6621.peg.1487

5. 2E 6E farnesyl diphosphate isopentenyl diphosphate farnesyltranstransferase adding 3 isopentenyl units, EC 2.5.1.83
   3 Isopentenyldiphosphate + Farnesyldiphosphate => 3 PPi + 3 H+ + all-trans-Hexaprenyl diphosphate  (cytosol_0)
   Genes: unknown gene

6. 1-Deoxy-D-xylulose-5-phosphate isomeroreductase, EC 1.1.1.267
   NADP + 2-C-methyl-D-erythritol4-phosphate <=> NADPH + H+ + 1-deoxy-D-xylulose5-phosphate  (cytosol_0)
   Genes: fig|287.6621.peg.1489

7. 1-hydroxy-2-methyl-2-(E)-butenyl 4-diphosphate reductase (dmpp), EC 1.17.1.2
   NADH + H+ + 1-Hydroxy-2-methyl-2-butenyl 4-diphosphate => H2O + NAD + DMAPP  (cytosol_0)
   Genes: fig|287.6621.peg.5354

8. ATP:(R)-mevalonate 5-phosphotransferase, EC 2.7.1.36
   ATP + Mevalonic acid <=> ADP + H+ + 5-phosphomevalonate  (cytosol_0)
   Genes: fig|287.6621.peg.3033

9. isopentenyl diphosphate NAD oxidoreductase, EC 1.17.1.2
   NADH + H+ + 1-Hydroxy-2-methyl-2-butenyl 4-diphosphate => H2O + NAD + Isopentenyldiphosphate  (cytosol_0)
   Genes: fig|287.6621.peg.5354

10. CTP: 2-C-Methyl-D-erythritol 4-phosphate cytidylyltransferase, EC 2.7.7.60
   CTP + 2-C-methyl-D-erythritol4-phosphate <=> PPi + 4--cytidine5-diphospho-2-C-methyl-D-erythritol  (cytosol_0)
   Genes: fig|287.6621.peg.1506

11. ATP 4 Cytidine 5 diphospho 2 C methyl D erythritol 2 phosphotransferase, EC 2.7.1.148
   ATP + 4--cytidine5-diphospho-2-C-methyl-D-erythritol <=> ADP + H+ + 2-phospho-4--cytidine5-diphospho-2-C-methyl-D-erythritol  (cytosol_0)
   Genes: fig|287.6621.peg.5478

12. 2 Phospho 4 cytidine 5 diphospho 2 C methyl D erythritol CMP lyase cyclizing, EC 4.6.1.12
   2-phospho-4--cytidine5-diphospho-2-C-methyl-D-erythritol <=> CMP + 2-C-methyl-D-erythritol2-4-cyclodiphosphate  (cytosol_0)
   Genes: fig|287.6621.peg.1512

13. isopentenyl-diphosphate:NAD(P)+ oxidoreductase, EC 1.17.1.2
   NADPH + H+ + 1-Hydroxy-2-methyl-2-butenyl 4-diphosphate => H2O + NADP + Isopentenyldiphosphate  (cytosol_0)
   Genes: fig|287.6621.peg.5354